One subsystem of Burkholderia.gladioli_18_model (LanCong07/maize), a genome-scale metabolic model of Burkholderia gladioli: 18 reactions and 1 gene.
The model file names no subsystems; reactions are grouped by the subsystem or pathway that their identifiers have in BiGG, VMH, KEGG or MetaCyc, so a group may be only a fragment of its pathway.

1. Benzoate transport (diffusion)
   Benzoate [extracellular space] <-> Benzoate [cytosol]
   Genes: none (spontaneous)
   Rhea 32811, 32812; MetaNetX MNXR96370

2. CO2 transporter via diffusion
   CO2 [extracellular space] <-> CO2 [cytosol]
   Genes: none (spontaneous)
   MetaNetX MNXR96810

3. Guanine transport
   Guanine [extracellular space] <-> Guanine [cytosol]
   Genes: bin1_SPAdes_re_assembly_contigs_fa_95
   MetaNetX MNXR100465

4. Guanine reversible transport via proton symport
   Guanine [extracellular space] + H+ [extracellular space] -> Guanine [cytosol] + H+ [cytosol]
   MetaNetX MNXR100466

5. H2O transport via diffusion
   H2O [extracellular space] <-> H2O [cytosol]
   Genes: none (spontaneous)
   Rhea 29667, 29668; MetaNetX MNXR98641

6. L lysine reversible transport via proton symport
   H+ [extracellular space] + L-Lysine [extracellular space] -> H+ [cytosol] + L-Lysine [cytosol]
   Rhea 28911, 28912; MetaNetX MNXR101266

7. L proline reversible transport via proton symport
   H+ [extracellular space] + L-Proline [extracellular space] -> H+ [cytosol] + L-Proline [cytosol]
   Rhea 28963, 28964; MetaNetX MNXR103211

8. Thymine reversible transport via facilated diffusion
   Thymine [extracellular space] <-> Thymine [cytosol]
   Genes: bin1_SPAdes_re_assembly_contigs_fa_95
   MetaNetX MNXR104853

9. Uracil transport via facilated diffusion
   Uracil [extracellular space] <-> Uracil [cytosol]
   Genes: bin1_SPAdes_re_assembly_contigs_fa_95
   Rhea 27318, 27319; MetaNetX MNXR105147

Boundary reactions, extracellular space, both ways: Ethanolamine; Glycolate; Hypoxanthine; Nicotinate; Nicotinamide; O2.

Boundary reactions, cytosol, both ways: Glycerol; Phenylacetaldehyde; L-Citrulline.

Subsystem: Transport, extracellular